A KEGG organism pathway
Organism: Acinetobacter baumannii AB030 (Prokaryotes > Bacteria > other Gammaproteobacteria > Acinetobacter)
Projected from a reference pathway through KEGG orthologs, so not all of it need apply to this organism.

## Reaction sequence 1
1. Phosphoenolpyruvate + CO2 => Oxaloacetate. Orthophosphate + Oxaloacetate <=> H2O + Phosphoenolpyruvate + CO2 (R00345, EC 4.1.1.31). Catalysed by phosphoenolpyruvate carboxylase: IX87_14290.
2. Oxaloacetate => (S)-Malate. (S)-Malate + NAD+ <=> Oxaloacetate + NADH + H+ (R00342, EC 1.1.1.37). Catalysed by malate dehydrogenase: IX87_11825.

## Reaction sequence 2 (genes listed for only part of it)
1. CO2 + D-Ribulose 1,5-bisphosphate => 3-Phospho-D-glycerate. Reaction R00024. No gene is listed for this step.
2. 3-Phospho-D-glycerate => 3-Phospho-D-glyceroyl phosphate. ATP + 3-Phospho-D-glycerate <=> ADP + 3-Phospho-D-glyceroyl phosphate (R01512, EC 2.7.2.3). Catalysed by phosphoglycerate kinase: IX87_02405.
3. 3-Phospho-D-glyceroyl phosphate => D-Glyceraldehyde 3-phosphate. D-Glyceraldehyde 3-phosphate + Orthophosphate + NAD+ <=> 3-Phospho-D-glyceroyl phosphate + NADH + H+ (R01061, EC 1.2.1.12). Catalysed by glyceraldehyde 3-phosphate dehydrogenase (phosphorylating): IX87_04760, IX87_09170.
4. D-Glyceraldehyde 3-phosphate <=> Glycerone phosphate (R01015, EC 5.3.1.1). Catalysed by triosephosphate isomerase (TIM): IX87_16210.
5. D-Glyceraldehyde 3-phosphate + Glycerone phosphate => D-Fructose 1,6-bisphosphate. D-Fructose 1,6-bisphosphate <=> Glycerone phosphate + D-Glyceraldehyde 3-phosphate (R01068, EC 4.1.2.13). Catalysed by fructose-bisphosphate aldolase, class II: IX87_02395.
6. D-Fructose 1,6-bisphosphate => D-Fructose 6-phosphate. D-Fructose 1,6-bisphosphate + H2O <=> D-Fructose 6-phosphate + Orthophosphate (R00762, EC 3.1.3.11). Catalysed by fructose-1,6-bisphosphatase I: IX87_09480.
7. D-Fructose 6-phosphate + D-Glyceraldehyde 3-phosphate <=> D-Erythrose 4-phosphate + D-Xylulose 5-phosphate (R01067, EC 2.2.1.1). Catalysed by transketolase: IX87_00680, IX87_00685, IX87_02535.
8. D-Erythrose 4-phosphate + Glycerone phosphate => Sedoheptulose 1,7-bisphosphate. Sedoheptulose 1,7-bisphosphate <=> Glycerone phosphate + D-Erythrose 4-phosphate (R01829, EC 4.1.2.13). Catalysed by fructose-bisphosphate aldolase, class II: IX87_02395.
9. From the product of step 7: D-Erythrose 4-phosphate + D-Fructose 6-phosphate => Sedoheptulose 7-phosphate + D-Glyceraldehyde 3-phosphate. Sedoheptulose 7-phosphate + D-Glyceraldehyde 3-phosphate <=> D-Erythrose 4-phosphate + D-Fructose 6-phosphate (R08575, EC 2.2.1.2). Catalysed by transaldolase: IX87_06280.
10. From the product of step 8: Sedoheptulose 1,7-bisphosphate => Sedoheptulose 7-phosphate. Reaction R01845. No gene is listed for this step.
11. Sedoheptulose 7-phosphate + D-Glyceraldehyde 3-phosphate <=> D-Ribose 5-phosphate + D-Xylulose 5-phosphate (R01641, EC 2.2.1.1). Catalysed by transketolase: IX87_00680, IX87_00685, IX87_02535.
12. D-Ribose 5-phosphate <=> D-Ribulose 5-phosphate (R01056, EC 5.3.1.6). Catalysed by ribose 5-phosphate isomerase A: IX87_21035.
13. From the product of step 11: D-Xylulose 5-phosphate => D-Ribulose 5-phosphate. D-Ribulose 5-phosphate <=> D-Xylulose 5-phosphate (R01529, EC 5.1.3.1). Catalysed by ribulose-phosphate 3-epimerase: IX87_17755.
14. D-Ribulose 5-phosphate => D-Ribulose 1,5-bisphosphate. Reaction R01523. No gene is listed for this step.

## Further reactions
- (S)-Malate <=> Pyruvate + CO2. (S)-Malate + NADP+ <=> Pyruvate + CO2 + NADPH + H+ (R00216, EC 1.1.1.40). Catalysed by malate dehydrogenase (oxaloacetate-decarboxylating)(NADP+): IX87_08065.

This pathway is Carbon fixation in photosynthetic organisms - Acinetobacter baumannii AB030.
KEGG pathway abau00710
Class: Metabolism > Energy metabolism

## Modules complete in this genome
- CAM (Crassulacean acid metabolism), dark (M00168)
